One subsystem of model_pulcherrima_curado_C4a_todas (saranicolesousa/S4WC), a genome-scale metabolic model of an organism or community that the file does not name: 10 reactions and 6 genes.
The model file names no subsystems; reactions are grouped by the subsystem or pathway that their identifiers have in BiGG, VMH, KEGG or MetaCyc, so a group may be only a fragment of its pathway.

1. chorismate:L-glutamine aminotransferase (2.6.1.85)
   chorismate(2-) + L-glutamine zwitterion => 4-amino-4-deoxychorismate(1-) + L-glutamate  (cytosol)
   Genes: QBM89480.1

2. 4-amino-4-deoxychorismate pyruvate-lyase (4.1.3.38)
   4-amino-4-deoxychorismate(1-) => 4-aminobenzoate + H+ + pyruvate  (cytosol)
   Genes: QBM88877.1 or QBM85647.1

3. 6-(hydroxymethyl)-7.8-dihydropterin:4-aminobenzoate 2-amino-4-hydroxydihydropteridine-6-methenyltransferase (2.5.1.15)
   2-amino-6-(hydroxymethyl)-7,8-dihydropteridin-4-one + 4-aminobenzoate => 7,8-dihydropteroate + H2O  (cytosol)
   Genes: QBM86134.1

4. 7.8-dihydropteroate:L-glutamate ligase (ADP-forming) (6.3.2.12|6.3.2.17)
   ATP(4-) + 7,8-dihydropteroate + L-glutamate => ADP(3-) + dihydrofolate(2-) + H+ + phosphate  (cytosol)
   Genes: QBM86674.1

5. (7.8-dihydropterin-6-yl)methyl diphosphate:4-aminobenzoate 2-amino-4-hydroxy-7.8-dihydropteridine-6-methenyltransferase (2.5.1.15)
   (7,8-dihydropterin-6-yl)methyl diphosphate(3-) + 4-aminobenzoate => 7,8-dihydropteroate + diphosphate(3-)  (cytosol)
   Genes: QBM86134.1

6. Tetrahydrofolate:L-glutamate gamma-ligase (ADP-forming) (6.3.2.17)
   ATP(4-) + L-glutamate + tetrahydropteroyl di-L-glutamate => ADP(3-) + H+ + phosphate + tetrahydropteroyltri-L-glutamate(4-)  (cytosol)
   Genes: QBM86674.1

7. Tetrahydrofolate:L-glutamate gamma-ligase (ADP-forming) (6.3.2.17)
   ATP(4-) + L-glutamate + (6S)-5,6,7,8-tetrahydrofolate => ADP(3-) + H+ + phosphate + tetrahydropteroyl di-L-glutamate  (cytosol)
   Genes: QBM86674.1

8. 7,8-dihydroneopterin-3'-triphosphate phosphohydrolase (alkaline optimum) (3.6.1.-), EC 3.1.3.1, 3.1.3.54, 3.1.7.6
   7,8-dihydroneopterin 3'-triphosphate(4-) + 3 H2O => 7,8-dihydroneopterin + 3 phosphate + 2 H+  (cytosol)
   Genes: QBM87532.1

9. 7,8-dihydroneopterin glycolaldehyde-lyase [6-(hydroxymethyl)-7,8-dihydropterin-forming] (4.1.2.25)
   7,8-dihydroneopterin => 2-amino-6-(hydroxymethyl)-7,8-dihydropteridin-4-one + glycolaldehyde  (cytosol)
   Genes: QBM86134.1

10. ATP:6-hydroxymethyl-7.8-dihydropterin 6'-diphosphotransferase (2.7.6.3)
   2-amino-6-(hydroxymethyl)-7,8-dihydropteridin-4-one + ATP(4-) => (7,8-dihydropterin-6-yl)methyl diphosphate(3-) + AMP(2-) + H+  (cytosol)
   Genes: QBM86134.1

Genes: QBM86134.1, QBM89480.1, QBM87532.1, QBM88877.1, QBM85647.1, QBM86674.1

Subsystem: Folate biosynthesis